Oscillatoria-nigro-viridis (paromita98/RECONSTRUCTION-OF-GENOME-SCALE-METABOLIC-MODEL): 8-amino-7-oxononanoate biosynthesis IV
Organism: an organism or community that the file does not name
40 reactions and 3 genes.

1. 6-Carboxyhexanoyl-CoA:L-alanine C-carboxyhexanoyltransferase (decarboxylating), EC 2.3.1.47
   H+ + L-Alanine + Pimeloyl-CoA -> CO2 + CoA + 8-Amino-7-oxononanoate  (cytosol)
   Genes: NC_019729_1_2870634_2869495
   KEGG R03210; MetaNetX MNXR95854

2. Dodecanoyl-[acyl-carrier protein]:malonyl-CoA C-acyltransferase(decarboxylating, oxoacyl- and enoyl-reducing), EC 1.3.1.9
   H+ + NADH + (2E)-Dodecenoyl-[acp] -> NAD + Dodecanoyl-ACP  (cytosol)
   Genes: NC_019729_1_6474350_6475123
   KEGG R04724; MetaNetX MNXR109080

3. (3R)-3-Hydroxybutanoyl-[acyl-carrier-protein] hydro-lyase, EC 4.2.1.59, 4.2.1.58, 4.2.1.60, 4.2.1.61
   (R)-3-Hydroxybutanoyl-[acyl-carrier protein] -> H2O + But-2-enoyl-[acyl-carrier protein]  (cytosol)
   KEGG R04428; MetaNetX MNXR94886

4. Butyryl-[acyl-carrier protein]:malonyl-CoA C-acyltransferase(decarboxylating, oxoacyl- and enoyl-reducing), EC 1.3.1.9
   H+ + NADH + But-2-enoyl-[acyl-carrier protein] -> NAD + Butyryl-ACP  (cytosol)
   Genes: NC_019729_1_6474350_6475123
   KEGG R04429; MetaNetX MNXR108883

5. 3-hydroxyacyl-[acyl-carrier-protein] dehydratase (n-C4:0), EC 4.2.1.59, 4.2.1.58, 4.2.1.60, 4.2.1.61
   (R)-3-Hydroxyacyl-[acyl-carrier protein] <-> H2O + But-2-enoyl-[acyl-carrier protein]  (cytosol)

6. (3R)-3-Hydroxybutanoyl-[acyl-carrier-protein] hydro-lyase, EC 2.3.1.86
   D-3-Hydroxyhexanoyl-[acp] <-> H2O + (2E)-Hexenoyl-[acp]  (cytosol)
   KEGG R04954; MetaNetX MNXR94887

7. Hexanoyl-[acyl-carrier protein]:malonyl-CoA C-acyltransferase(decarboxylating, oxoacyl- and enoyl-reducing), EC 1.3.1.9
   H+ + NADH + (2E)-Hexenoyl-[acp] -> NAD + Hexanoyl-ACP  (cytosol)
   Genes: NC_019729_1_6474350_6475123
   KEGG R04955; MetaNetX MNXR109246

8. (3R)-3-Hydroxypalmitoyl-[acyl-carrier-protein] hydro-lyase, EC 2.3.1.86
   R-3-hydroxypalmitoyl-acyl-carrierprotein- <-> H2O + (2E)-Hexadecenoyl-[acp]  (cytosol)
   KEGG R04544; MetaNetX MNXR94881

9. Hexadecanoyl-[acyl-carrier protein]:malonyl-CoA C-acyltransferase(decarboxylating, oxoacyl- and enoyl-reducing), EC 1.3.1.9
   H+ + NADH + (2E)-Hexadecenoyl-[acp] -> NAD + hexadecanoyl-acp  (cytosol)
   Genes: NC_019729_1_6474350_6475123
   KEGG R04969; MetaNetX MNXR109258

10. trans hexadecenoyl-[acp] reductase, EC 1.3.1.9
   H+ + NADH + (2E)-Hexadecenoyl-[acp] -> NAD + Palmitoyl-ACP  (cytosol)
   Genes: NC_019729_1_6474350_6475123

11. (3R)-3-Hydroxybutanoyl-[acyl-carrier-protein] hydro-lyase, EC 2.3.1.86
   (R)-3-Hydroxyoctanoyl-[acyl-carrier protein] -> H2O + (2E)-Octenoyl-[acp]  (cytosol)
   KEGG R04537; MetaNetX MNXR94888

12. Octanoyl-[acyl-carrier protein]:malonyl-CoA C-acyltransferase(decarboxylating, oxoacyl- and enoyl-reducing), EC 1.3.1.9
   H+ + NADH + (2E)-Octenoyl-[acp] -> NAD + Octanoyl-ACP  (cytosol)
   Genes: NC_019729_1_6474350_6475123
   KEGG R04958; MetaNetX MNXR109249

13. (3R)-3-Hydroxypalmitoyl-[acyl-carrier-protein] hydro-lyase, EC 2.3.1.86
   HMA <-> H2O + (2E)-Tetradecenoyl-[acp]  (cytosol)
   KEGG R04568; MetaNetX MNXR94879

14. Tetradecanoyl-[acyl-carrier protein]:malonyl-CoA C-acyltransferase(decarboxylating, oxoacyl- and enoyl-reducing), EC 1.3.1.9
   H+ + NADH + (2E)-Tetradecenoyl-[acp] -> NAD + Myristoyl-ACP  (cytosol)
   Genes: NC_019729_1_6474350_6475123
   KEGG R04966; MetaNetX MNXR109255

15. (3R)-3-Hydroxypalmitoyl-[acyl-carrier-protein]:NADP+ oxidoreductase, EC 1.1.1.100
   NADP + R-3-hydroxypalmitoyl-acyl-carrierprotein- <-> H+ + NADPH + 3-oxohexadecanoyl-acp  (cytosol)
   Genes: NC_019729_1_5991092_5991823
   KEGG R04543; MetaNetX MNXR94946

16. (3R)-3-Hydroxyhexanoyl-[acyl-carrier-protein]:NADP+ oxidoreductase, EC 1.1.1.100
   NADP + D-3-Hydroxyhexanoyl-[acp] <-> H+ + NADPH + 3-Oxohexanoyl-[acp]  (cytosol)
   Genes: NC_019729_1_5991092_5991823
   KEGG R04953; MetaNetX MNXR94952

17. (3R)-3-Hydroxydecanoyl-[acyl-carrier-protein]:NADP+ oxidoreductase, EC 1.1.1.100
   H+ + NADPH + 3-oxodecanoyl-acp -> NADP + (R)-3-Hydroxydecanoyl-[acyl-carrier protein]  (cytosol)
   Genes: NC_019729_1_5991092_5991823
   KEGG R04534; MetaNetX MNXR94941

18. (3R)-3-Hydroxybutanoyl-[acyl-carrier-protein] hydro-lyase, EC 2.3.1.86
   (R)-3-Hydroxydecanoyl-[acyl-carrier protein] <-> H2O + (2E)-Decenoyl-[acp]  (cytosol)
   KEGG R04535; MetaNetX MNXR94876

19. Decanoyl-[acyl-carrier protein]:malonyl-CoA C-acyltransferase(decarboxylating, oxoacyl- and enoyl-reducing), EC 1.3.1.9
   H+ + NADH + (2E)-Decenoyl-[acp] -> NAD + Decanoyl-ACP  (cytosol)
   Genes: NC_019729_1_6474350_6475123
   KEGG R04961; MetaNetX MNXR109252

20. (3R)-3-Hydroxybutanoyl-[acyl-carrier protein]:NADP+ oxidoreductase, EC 1.1.1.100
   NADP + (R)-3-Hydroxybutanoyl-[acyl-carrier protein] <-> H+ + NADPH + Acetoacetyl-ACP  (cytosol)
   Genes: NC_019729_1_5991092_5991823
   KEGG R04533; MetaNetX MNXR94951

21. (3R)-3-Hydroxydodecanoyl-[acyl-carrier-protein]:NADP+ oxidoreductase, EC 1.1.1.100
   NADP + D-3-Hydroxydodecanoyl-[acp] <-> H+ + NADPH + 3-oxododecanoyl-acp  (cytosol)
   Genes: NC_019729_1_5991092_5991823
   KEGG R04964; MetaNetX MNXR94942

22. (3R)-3-Hydroxyoctanoyl-[acyl-carrier-protein]:NADP+ oxidoreductase, EC 1.1.1.100
   NADP + (R)-3-Hydroxyoctanoyl-[acyl-carrier protein] <-> H+ + NADPH + 3-oxooctanoyl-acp  (cytosol)
   Genes: NC_019729_1_5991092_5991823
   KEGG R04536; MetaNetX MNXR94953

23. (3R)-3-Hydroxytetradecanoyl-[acyl-carrier-protein]:NADP+ oxidoreductase, EC 1.1.1.100
   NADP + HMA <-> H+ + NADPH + 3-oxotetradecanoyl-acp  (cytosol)
   Genes: NC_019729_1_5991092_5991823
   KEGG R04566; MetaNetX MNXR94944

24. acyl-[acyl-carrier-protein]:NAD+ oxidoreductase, EC 1.3.1.9
   H+ + NADH + trans-2,3-Dehydroacyl-[acyl-carrier protein] -> NAD + Acyl-[acyl-carrier protein]  (cytosol)
   Genes: NC_019729_1_6474350_6475123
   KEGG R01403; MetaNetX MNXR106970

25. (3R)-3-Hydroxypalmitoyl-[acyl-carrier protein] hydro-lyase, EC 4.2.1.59, 4.2.1.58, 4.2.1.60, 4.2.1.61
   R-3-hydroxypalmitoyl-acyl-carrierprotein- <-> H2O + 2-Hexadecenoyl-[acyl-carrier protein]  (cytosol)

26. rxn07579, EC 1.3.1.9
   H+ + NADH + (2E)-Octadecenoyl-[acp] -> NAD + Stearoyl-[acyl-carrier protein]  (cytosol)
   Genes: NC_019729_1_6474350_6475123
   KEGG R07765; MetaNetX MNXR111353

27. 3-oxoacyl-[acyl-carrier-protein] reductase (n-C12:1), EC 1.1.1.100
   H+ + NADPH + 3-oxo-cis-dodec-5-enoyl-[acyl-carrier protein] <-> NADP + (R)-3-hydroxy-cis-dodec-5-enoyl-[acyl-carrier protein]  (cytosol)
   Genes: NC_019729_1_5991092_5991823

28. 3-hydroxyacyl-[acyl-carrier-protein] dehydratase (n-C12:1), EC 4.2.1.59, 4.2.1.58, 4.2.1.60, 4.2.1.61
   (R)-3-hydroxy-cis-dodec-5-enoyl-[acyl-carrier protein] -> H2O + trans-3-cis-5-dodecenoyl-[acyl-carrier protein]  (cytosol)

29. enoyl-[acyl-carrier-protein] reductase (NADH) (n-C12:1), EC 1.3.1.9
   H+ + NADH + trans-3-cis-5-dodecenoyl-[acyl-carrier protein] <-> NAD + cis-dodec-5-enoyl-[acyl-carrier protein]  (cytosol)
   Genes: NC_019729_1_6474350_6475123

30. 3-oxoacyl-[acyl-carrier-protein] reductase (n-C14:1), EC 1.1.1.100
   H+ + NADPH + 3-oxo-cis-myristol-7-eoyl-[acyl-carrier protein] <-> NADP + (R)-3-hydroxy-cis-myristol-7-eoyl-[acyl-carrier protein]  (cytosol)
   Genes: NC_019729_1_5991092_5991823

31. 3-hydroxyacyl-[acyl-carrier-protein] dehydratase (n-C14:1), EC 4.2.1.59, 4.2.1.58, 4.2.1.60, 4.2.1.61
   (R)-3-hydroxy-cis-myristol-7-eoyl-[acyl-carrier protein] -> H2O + trans-3-cis-7-myristoleoyl-[acyl-carrier protein]  (cytosol)

32. enoyl-[acyl-carrier-protein] reductase (NADH) (n-C14:1), EC 1.3.1.9
   H+ + NADH + trans-3-cis-7-myristoleoyl-[acyl-carrier protein] <-> NAD + Tetradecenoyl-ACP  (cytosol)
   Genes: NC_019729_1_6474350_6475123

33. 3-oxoacyl-[acyl-carrier-protein] reductase (n-C16:1), EC 1.1.1.100
   H+ + NADPH + 3-oxo-cis-palm-9-eoyl-[acyl-carrier protein] <-> NADP + (R)-3-hydroxy-cis-palm-9-eoyl-[acyl-carrier protein]  (cytosol)
   Genes: NC_019729_1_5991092_5991823

34. 3-hydroxyacyl-[acyl-carrier-protein] dehydratase (n-C16:1), EC 4.2.1.59, 4.2.1.58, 4.2.1.60, 4.2.1.61
   (R)-3-hydroxy-cis-palm-9-eoyl-[acyl-carrier protein] -> H2O + trans-3-cis-9-palmitoleoyl-[acyl-carrier protein]  (cytosol)

35. enoyl-[acyl-carrier-protein] reductase (NADH) (n-C16:1), EC 1.3.1.9
   H+ + NADH + trans-3-cis-9-palmitoleoyl-[acyl-carrier protein] <-> NAD + Hexadecenoyl-ACP  (cytosol)
   Genes: NC_019729_1_6474350_6475123

36. 3-oxoacyl-[acyl-carrier-protein] reductase (n-C18:0), EC 1.1.1.100
   H+ + NADPH + 3-Oxooctadecanoyl-[acyl-carrier protein] <-> NADP + R-3-Hydroxyoctadecanoyl-acyl-carrierprotein-  (cytosol)
   Genes: NC_019729_1_5991092_5991823

37. 3-hydroxyacyl-[acyl-carrier-protein] dehydratase (n-C18:0), EC 4.2.1.59, 4.2.1.58, 4.2.1.60, 4.2.1.61
   R-3-Hydroxyoctadecanoyl-acyl-carrierprotein- -> H2O + trans-octadec-2-enoyl-[acyl-carrier protein]  (cytosol)
   KEGG R07764; MetaNetX MNXR94883

38. 3-oxoacyl-[acyl-carrier-protein] reductase (n-C18:1), EC 1.1.1.100
   H+ + NADPH + 3-oxo-cis-vacc-11-enoyl-[acyl-carrier protein] <-> NADP + (R)-3-hydroxy-cis-vacc-11-enoyl-[acyl-carrier protein]  (cytosol)
   Genes: NC_019729_1_5991092_5991823

39. 3-hydroxyacyl-[acyl-carrier-protein] dehydratase (n-C18:1), EC 4.2.1.59, 4.2.1.58, 4.2.1.60, 4.2.1.61
   (R)-3-hydroxy-cis-vacc-11-enoyl-[acyl-carrier protein] -> H2O + trans-3-cis-11-vacceoyl-[acyl-carrier protein]  (cytosol)

40. enoyl-[acyl-carrier-protein] reductase (NADH) (n-C18:1), EC 1.3.1.9
   H+ + NADH + trans-3-cis-11-vacceoyl-[acyl-carrier protein] <-> NAD + Octadecenoyl-ACP  (cytosol)
   Genes: NC_019729_1_6474350_6475123